One subsystem of Lactobacillus brevis strain A (Tjmoutinho/Lactobacillus), a genome-scale metabolic model of Levilactobacillus brevis: 7 reactions and 11 genes.
The model file names no subsystems; reactions are grouped by the subsystem or pathway that their identifiers have in BiGG, VMH, KEGG or MetaCyc, so a group may be only a fragment of its pathway.

1. Propane-1,2-diol hydro-lyase, EC 4.2.1.28
   1,2-Propanediol -> H2O + Propanal  (cytosol)
   Genes: 1580_._130_._peg_._2503 or 1580_._130_._peg_._2501 or 1580_._130_._peg_._2502

2. Propane-1,3-diol:NAD+ 1-oxidoreductase, EC 1.1.1.1, 1.1.1.202
   NADH + H+ + Propanal <-> NAD + Optal  (cytosol)
   Genes: 1580_._130_._peg_._808

3. ATP:propanoate phosphotransferase, EC 2.7.2.1, 2.7.2.15
   ATP + Propionate <-> ADP + Propionyl phosphate  (cytosol)
   Genes: (1580_._130_._peg_._1570 or 1580_._130_._peg_._611) or 1580_._130_._peg_._2489

4. propanoyl-CoA:phosphate propanoyltransferase, EC 2.3.1.-, 2.3.1.222, 2.3.1.8
   Phosphate + Propionyl-CoA <-> CoA + Propionyl phosphate  (cytosol)
   Genes: 1580_._130_._peg_._2288

5. (S)-Methylmalonyl-CoA hydrolase, EC 3.1.2.17
   H2O + D-methylmalonyl-CoA <-> CoA + H+ + Methylmalonate  (cytosol)
   Genes: 1580_._130_._peg_._1631

6. 2-Hydroxybutyrate:NAD+ oxidoreductase, EC 1.1.1.27
   NAD + 2-Hydroxybutyrate <-> NADH + H+ + 2-Oxobutyrate  (cytosol)
   Genes: 1580_._130_._peg_._1907 or 1580_._130_._peg_._2541

7. propanoyl-CoA:formate C-propanoyltransferase, EC 2.3.1.-, 2.3.1.54
   CoA + 2-Oxobutyrate -> Formate + Propionyl-CoA  (cytosol)

Genes: 1580_._130_._peg_._2503, 1580_._130_._peg_._2501, 1580_._130_._peg_._2502, 1580_._130_._peg_._2288, 1580_._130_._peg_._1570, 1580_._130_._peg_._611, 1580_._130_._peg_._2489, 1580_._130_._peg_._1631, 1580_._130_._peg_._808, 1580_._130_._peg_._1907, 1580_._130_._peg_._2541

Subsystem: Propanoate metabolism